One subsystem of iEcun (maureencarey/paradigm), a genome-scale metabolic model of an organism or community that the file does not name: 38 reactions and 9 genes.
The model file names no subsystems; reactions are grouped by the subsystem or pathway that their identifiers have in BiGG, VMH, KEGG or MetaCyc, so a group may be only a fragment of its pathway.

- D-Erythrose 4-phosphate + H2O + NAD+ → 4-Phospho-D-erythronate + 2 H+ + NADH in the cytoplasm. Erythrose 4-phosphate dehydrogenase (EC 1.2.1.72), no gene assigned. Rhea 12057, 12058; KEGG R01825; MetaNetX MNXR97842.
- ATP + L-Glutamate + TRNA (Glu) → AMP + L-Glutamyl-tRNA(Glu) + Diphosphate in the cytoplasm. Glutamyl-tRNA synthetase (EC 6.1.1.24, 6.1.1.17), no gene assigned. KEGG R05578; MetaNetX MNXR100295.
- Oxidized glutathione + H+ + NADPH → 2 Reduced glutathione + NADP+ in the cytoplasm. Glutathione oxidoreductase (EC 1.8.1.7), encoded by M970_091370. Rhea 11743, 11742; KEGG R00115; MetaNetX MNXR100098.
- Formaldehyde + Reduced glutathione → Hydroxymethylglutathione in the cytoplasm. Formaldehyde glutathione ligase (spontaneous) (EC 4.4.1.22), encoded by M970_080840. Rhea 22488, 22489; KEGG R06982; MetaNetX MNXR99239.
- ATP + H+ + MoaD Protein with carboxylate → MoaD Protein with bound AMP + Diphosphate in the cytoplasm. Molybdopterin synthase sulfurylase, no gene assigned. MetaNetX MNXR101736.
- IscS with bound sulfur + MoaD Protein with bound AMP + NADH → AMP + IscS sulfur acceptor protein + MoaD Protein with thiocarboxylate + NAD+ in the cytoplasm. MoaD sulfuration (nadh, assumed), no gene assigned. MetaNetX MNXR101682.
- L-Cysteine + IscS sulfur acceptor protein → L-Alanine + IscS with bound sulfur in the cytoplasm. ISC Cysteine desulfuration, no gene assigned. MetaNetX MNXR100790.
- L-Alanine + Pimeloyl-[acyl-carrier protein] → 8-Amino-7-oxononanoate + Acyl carrier protein + CO2 in the cytoplasm. 8-amino-7-oxononanoate synthase (EC 2.3.1.47), no gene assigned. KEGG R10124; MetaNetX MNXR95855.
- L-Alanine + H+ + Pimeloyl-CoA → 8-Amino-7-oxononanoate + CO2 + CoA in the cytoplasm. 8-amino-7-oxononanoate synthase (EC 2.3.1.47), no gene assigned. Rhea 20714, 20713; KEGG R03210; MetaNetX MNXR95854.
- L-Alanine + Pyridoxal 5'-phosphate → Pyridoxamine 5'-phosphate + Pyruvate in the cytoplasm. Alanine transaminase, no gene assigned. Rhea 30025, 30024; MetaNetX MNXR95699.
- Glyceraldehyde 3-phosphate + H+ + Pyruvate → CO2 + 1-deoxy-D-xylulose 5-phosphate in the cytoplasm. 1-deoxy-D-xylulose 5-phosphate synthase (EC 2.2.1.7), no gene assigned. Rhea 12606, 12607; KEGG R05636; MetaNetX MNXR97831.
- ATP + L-Cysteine + 1-deoxy-D-xylulose 5-phosphate + L-Tyrosine → 4-Hydroxy-benzyl alcohol + 4-Methyl-5-(2-phosphoethyl)-thiazole + L-Alanine + AMP + CO2 + H2O + H+ + Diphosphate in the cytoplasm. Thiazole phosphate synthesis, no gene assigned. MetaNetX MNXR104858.
- ATP + Dehydroglycine + 1-deoxy-D-xylulose 5-phosphate + H+ + IscS with bound sulfur + NADPH → 4-Methyl-5-(2-phosphoethyl)-thiazole + AMP + CO2 + 2 H2O + IscS sulfur acceptor protein + NADP+ + Diphosphate in the cytoplasm. Thiazole phosphate synthesis, no gene assigned. MetaNetX MNXR104861.
- FADH2 + 2 Fe2+ + 2 IscS with bound sulfur + IscU scaffold protein → FAD + 6 H+ + 2 IscS sulfur acceptor protein + IscU with bound [2Fe-2S] cluster in the cytoplasm. ISC [2Fe-2S] Synthesis, no gene assigned. MetaNetX MNXR100767.
- FADH2 + 2 Fe2+ + 2 IscS with bound sulfur + IscU with bound [2Fe-2S] cluster → FAD + 6 H+ + 2 IscS sulfur acceptor protein + IscU with two bound [2Fe-2S] clusters in the cytoplasm. ISC [2Fe-2S] Synthesis II, no gene assigned. MetaNetX MNXR100768.
- FADH2 + 2 H+ + IscU with two bound [2Fe-2S] clusters → FAD + IscU with bound [4Fe-4S] cluster in the cytoplasm. ISC [4Fe-4S] Reduction, no gene assigned. MetaNetX MNXR100770.
- 4 H+ + IscU with bound [4Fe-4S] cluster → [4Fe-4S] iron-sulfur cluster + IscU scaffold protein in the cytoplasm. ISC [4Fe-4S] Transfer, no gene assigned. MetaNetX MNXR100771.
- [2Fe-1S] desulfurated iron-sulfur cluster + IscS with bound sulfur + IscU scaffold protein → 4 H+ + IscS sulfur acceptor protein + IscU with bound [2Fe-2S] cluster in the cytoplasm. ISC [2Fe-2S] regeneration, no gene assigned. MetaNetX MNXR100766.
- 4 H+ + IscU with bound [2Fe-2S] cluster → [2Fe-2S] iron-sulfur cluster + IscU scaffold protein in the cytoplasm. ISC [2Fe-2S] Transfer, no gene assigned. MetaNetX MNXR100769.
- ATP + NAD+ → ADP + H+ + NADP+ in the cytoplasm. NAD kinase (EC 2.7.1.23), no gene assigned. Rhea 18629, 18630; KEGG R00104; MetaNetX MNXR101882.
- Beta-Alanine + ATP + (R)-Pantoate → AMP + H+ + (R)-Pantothenate + Diphosphate in the cytoplasm. Pantothenate synthase (EC 6.3.2.1), no gene assigned. Rhea 10915, 10914; KEGG R02473; MetaNetX MNXR102345.
- H+ + NADPH + Riboflavin C17H20N4O6 → NADP+ + Reduced riboflavin in the cytoplasm. Flavin reductase (EC 1.5.1.30, 1.5.1.41), no gene assigned. Rhea 19377, 19380; KEGG R05707; MetaNetX MNXR99601.
- FMN + H+ + NADPH → Reduced FMN + NADP+ in the cytoplasm. FMN reductase (EC 1.5.1.38, 1.5.1.39, 1.5.1.-), no gene assigned. Rhea 21626, 50758; KEGG R05706; MetaNetX MNXR99597.
- Isopentenyl diphosphate → Dimethylallyl diphosphate in the cytoplasm. Isopentenyl-diphosphate D-isomerase (EC 5.3.3.2), no gene assigned. Rhea 23287, 23285; KEGG R01123; MetaNetX MNXR100796.
- Dimethylallyl diphosphate + Isopentenyl diphosphate → Geranyl diphosphate + Diphosphate in the cytoplasm. Dimethylallyltranstransferase (EC 2.5.1.1), no gene assigned. Rhea 22409, 22410; KEGG R01658; MetaNetX MNXR97512.
- Geranyl diphosphate + Isopentenyl diphosphate → Farnesyl diphosphate + Diphosphate in the cytoplasm. Geranyltranstransferase (EC 2.5.1.10), no gene assigned. Rhea 19362, 19364; KEGG R02003; MetaNetX MNXR99634.
- Farnesyl diphosphate + 8 Isopentenyl diphosphate → 8 Diphosphate + Undecaprenyl diphosphate in the cytoplasm. Undecaprenyl diphosphate synthase (EC 2.5.1.31), no gene assigned. MetaNetX MNXR105043.
- D-Alanine + Pyridoxal 5'-phosphate → Pyridoxamine 5'-phosphate + Pyruvate in the cytoplasm. D-alanine transaminase, no gene assigned. Rhea 28562, 28565; KEGG R01147; MetaNetX MNXR95697.
- 7,8-Dihydrofolate + H+ + NADPH → NADP+ + 5,6,7,8-Tetrahydrofolate in the cytoplasm. Dihydrofolate reductase (EC 1.5.1.3), no gene assigned. Rhea 15009, 15012; KEGG R00939; MetaNetX MNXR97401.
- FAD + H+ + NADPH → FADH2 + NADP+ in the cytoplasm. FAD reductase (EC 1.5.1.30, 1.5.1.45), no gene assigned. Rhea 30151, 30154; KEGG R09520; MetaNetX MNXR99216.
- ATP + L-Cysteine + L-Glutamate → ADP + Gamma-L-Glutamyl-L-cysteine + H+ + Phosphate in the cytoplasm. Gamma-glutamylcysteine synthetase (EC 6.3.2.2), no gene assigned. Rhea 13287, 13285; KEGG R00894; MetaNetX MNXR100074.
- 2-Demethylmenaquinol 8 + S-Adenosyl-L-methionine → S-Adenosyl-L-homocysteine + H+ + Menaquinol 8 in the cytoplasm. S-adenosylmethione:2-demthylmenaquinole methyltransferase (menaquinone 8) (EC 2.1.1.163), no gene assigned. Rhea 30064, 30065; MetaNetX MNXR95819.
- 2-Amino-4-hydroxy-6-(erythro-1,2,3-trihydroxypropyl)dihydropteridine triphosphate + H2O → Dihydroneopterin monophosphate + H+ + Diphosphate in the cytoplasm. Dihydroneopterin triphosphate pyrophosphatase (EC 3.6.1.67), no gene assigned. Rhea 25304, 25305; KEGG R04638; MetaNetX MNXR97680.
- Dihydroneopterin monophosphate + H2O → Dihydroneopterin + Phosphate in the cytoplasm. Dihydroneopterin monophosphate dephosphorylase (EC 3.6.1.-), no gene assigned. Rhea 25306, 25309; KEGG R04621; MetaNetX MNXR126238.
- H2O + NAD+ → AMP + 2 H+ + NMN in the cytoplasm. NAD diphosphatase (EC 3.6.1.22, 3.6.1.9), no gene assigned. Rhea 11802, 11800; KEGG R00103; MetaNetX MNXR101861.
- H2O + Thiamine diphosphate → H+ + Phosphate + Thiamin monophosphate in the cytoplasm. Thiamin pyrophosphatase (EC 3.6.1.-, 3.6.1.15), encoded by M970_011040 or M970_040940 or M970_070060 or M970_071160 or M970_100050. Rhea 27998, 28000; KEGG R00615; MetaNetX MNXR104756.
- ATP + H+ + Molybdopterin → Adenylated molybdopterin + Diphosphate in the cytoplasm. Molybdopterin adenylyltransferase (EC 2.7.7.75), encoded by M970_070200. Rhea 31332, 31334; KEGG R09726; MetaNetX MNXR101730.
- ATP + Dephospho-CoA → ADP + CoA + H+ in the cytoplasm. Dephospho-CoA kinase (EC 2.7.1.24), encoded by M970_110240. Rhea 18247, 18248; KEGG R00130; MetaNetX MNXR97762.

Genes: M970_091370, M970_011040, M970_040940, M970_070060, M970_071160, M970_100050, M970_070200, M970_080840, M970_110240

Subsystem: Cofactor and Prosthetic Group Biosynthesis